Metabolic pathways - Streptococcus pyogenes MGAS315 (serotype M3) (part 2 of 4)
KEGG pathway spg01100
Organism: Streptococcus pyogenes MGAS315 (serotype M3) (Prokaryotes > Bacteria > Bacilli > Streptococcus)
Projected from a reference pathway through KEGG orthologs, so not all of it need apply to this organism.

## Tetrahydrofolate biosynthesis, GTP => THF (module M00126, partly present)
2) Formamidopyrimidine nucleoside triphosphate <=> 2,5-Diaminopyrimidine nucleoside triphosphate. Formamidopyrimidine nucleoside triphosphate + H2O <=> 2,5-Diaminopyrimidine nucleoside triphosphate + Formate (R05046, EC 3.5.4.16). Catalysed by GTP cyclohydrolase IA: folE.
3) 2,5-Diaminopyrimidine nucleoside triphosphate <=> 2,5-Diamino-6-(5'-triphosphoryl-3',4'-trihydroxy-2'-oxopentyl)-amino-4-oxopyrimidine (R05048, EC 3.5.4.16). Catalysed by GTP cyclohydrolase IA: folE.
4) 2,5-Diamino-6-(5'-triphosphoryl-3',4'-trihydroxy-2'-oxopentyl)-amino-4-oxopyrimidine <=> 7,8-Dihydroneopterin 3'-triphosphate. 7,8-Dihydroneopterin 3'-triphosphate + H2O <=> 2,5-Diamino-6-(5'-triphosphoryl-3',4'-trihydroxy-2'-oxopentyl)-amino-4-oxopyrimidine (R04639, EC 3.5.4.16). Catalysed by GTP cyclohydrolase IA: folE.
5) 7,8-Dihydroneopterin 3'-triphosphate <=> Dihydroneopterin phosphate. Reaction R04638. No gene is listed for this step.
6) Dihydroneopterin phosphate <=> 7,8-Dihydroneopterin. Reaction R04621. No gene is listed for this step.
7) 7,8-Dihydroneopterin <=> 6-(Hydroxymethyl)-7,8-dihydropterin. 7,8-Dihydroneopterin <=> Glycolaldehyde + 6-(Hydroxymethyl)-7,8-dihydropterin (R03504, EC 4.1.2.25). Catalysed by 7,8-dihydroneopterin aldolase/epimerase/oxygenase: folQ (SpyM3_0761).
8) 6-(Hydroxymethyl)-7,8-dihydropterin <=> 6-Hydroxymethyl-7,8-dihydropterin diphosphate. ATP + 6-(Hydroxymethyl)-7,8-dihydropterin <=> AMP + 6-Hydroxymethyl-7,8-dihydropterin diphosphate (R03503, EC 2.7.6.3). Catalysed by 2-amino-4-hydroxy-6-hydroxymethyldihydropteridine diphosphokinase: folK (SpyM3_0762).
9) From the product of step 7: 6-(Hydroxymethyl)-7,8-dihydropterin <=> Dihydropteroate. 6-(Hydroxymethyl)-7,8-dihydropterin + 4-Aminobenzoate <=> Dihydropteroate + H2O (R03066, EC 2.5.1.15). Catalysed by dihydropteroate synthase: folP (SpyM3_0760).
10) From the product of step 8: 6-Hydroxymethyl-7,8-dihydropterin diphosphate <=> Dihydropteroate. 6-Hydroxymethyl-7,8-dihydropterin diphosphate + 4-Aminobenzoate <=> Diphosphate + Dihydropteroate (R03067, EC 2.5.1.15). Catalysed by dihydropteroate synthase: folP.
11) Dihydropteroate <=> Dihydrofolate. ATP + Dihydropteroate + L-Glutamate <=> ADP + Orthophosphate + Dihydrofolate (R02237, EC 6.3.2.12, 6.3.2.17). Catalysed by dihydrofolate synthase / folylpolyglutamate synthase: folC.2 (SpyM3_0547), folC.1 (SpyM3_0758).
12) Dihydrofolate <=> Tetrahydrofolate. Tetrahydrofolate + NAD+ <=> Dihydrofolate + NADH + H+ (R00936, EC 1.5.1.3). Catalysed by dihydrofolate reductase: dyr (SpyM3_0602). Alternatively: Tetrahydrofolate + NADP+ <=> Dihydrofolate + NADPH + H+ (R00939, EC 1.5.1.3). Catalysed by dihydrofolate reductase: dyr.

## De novo pyrimidine biosynthesis, glutamine (+ PRPP) => UMP (module M00051, partly present)
1) L-Glutamine <=> Carbamoyl phosphate. 2 ATP + L-Glutamine + HCO3- + H2O <=> 2 ADP + Orthophosphate + L-Glutamate + Carbamoyl phosphate (R00575, EC 6.3.5.5). Catalysed by carbamoyl-phosphate synthase large subunit: carB (SpyM3_0562); carbamoyl-phosphate synthase small subunit: carA (SpyM3_0561).
2) Carbamoyl phosphate <=> N-Carbamoyl-L-aspartate. Carbamoyl phosphate + L-Aspartate <=> Orthophosphate + N-Carbamoyl-L-aspartate (R01397, EC 2.1.3.2). Catalysed by aspartate carbamoyltransferase catalytic subunit: pyrB (SpyM3_0560).
3) N-Carbamoyl-L-aspartate <=> (S)-Dihydroorotate. (S)-Dihydroorotate + H2O <=> N-Carbamoyl-L-aspartate (R01993, EC 3.5.2.3). Catalysed by dihydroorotase: pyrC (SpyM3_0622).
4) (S)-Dihydroorotate <=> Orotate. (S)-Dihydroorotate + Fumarate <=> Orotate + Succinate (R01867, EC 1.3.98.1). Catalysed by dihydroorotate dehydrogenase (fumarate): pyrD (SpyM3_1091).
5) Orotate + 5-Phospho-alpha-D-ribose 1-diphosphate <=> Orotidine 5'-phosphate. Orotidine 5'-phosphate + Diphosphate <=> Orotate + 5-Phospho-alpha-D-ribose 1-diphosphate (R01870, EC 2.4.2.10). Catalysed by orotate phosphoribosyltransferase: pyrE (SpyM3_0617).
6) Orotidine 5'-phosphate <=> UMP. Orotidine 5'-phosphate <=> UMP + CO2 (R00965, EC 4.1.1.23). Catalysed by orotidine-5'-phosphate decarboxylase: pyrF (SpyM3_0616).

## C5 isoprenoid biosynthesis, mevalonate pathway (module M00095, partly present)
1) Acetyl-CoA <=> Acetoacetyl-CoA. 2 Acetyl-CoA <=> CoA + Acetoacetyl-CoA (R00238, EC 2.3.1.9). Catalysed by acetyl-CoA C-acetyltransferase: SpyM3_0108, SpyM3_0369, atoB (SpyM3_1378).
2) Acetoacetyl-CoA + Acetyl-CoA <=> (S)-3-Hydroxy-3-methylglutaryl-CoA. (S)-3-Hydroxy-3-methylglutaryl-CoA + CoA <=> Acetyl-CoA + H2O + Acetoacetyl-CoA (R01978, EC 2.3.3.10). Catalysed by hydroxymethylglutaryl-CoA synthase: mvaS.2 (SpyM3_0600).
3) (S)-3-Hydroxy-3-methylglutaryl-CoA <=> (R)-Mevalonate. Reaction R02082. No gene is listed for this step.
4) (R)-Mevalonate <=> (R)-5-Phosphomevalonate. ATP + (R)-Mevalonate <=> ADP + (R)-5-Phosphomevalonate (R02245, EC 2.7.1.36). Catalysed by mevalonate kinase: mvaK1 (SpyM3_0595).
5) (R)-5-Phosphomevalonate <=> (R)-5-Diphosphomevalonate. ATP + (R)-5-Phosphomevalonate <=> ADP + (R)-5-Diphosphomevalonate (R03245, EC 2.7.4.2). Catalysed by phosphomevalonate kinase: mvaK2 (SpyM3_0597).
6) (R)-5-Diphosphomevalonate <=> Isopentenyl diphosphate. ATP + (R)-5-Diphosphomevalonate <=> ADP + Orthophosphate + Isopentenyl diphosphate + CO2 (R01121, EC 4.1.1.33). Catalysed by diphosphomevalonate decarboxylase: mvaD (SpyM3_0596).
7) Isopentenyl diphosphate <=> Dimethylallyl diphosphate (R01123, EC 5.3.3.2). Catalysed by isopentenyl-diphosphate Delta-isomerase: SpyM3_0598.

## Pimeloyl-ACP biosynthesis, BioC-BioH pathway, malonyl-ACP => pimeloyl-ACP (module M00572, partly present)
1) Malonyl-[acyl-carrier protein] <=> Malonyl-[acp] methyl ester. Reaction R09543. No gene is listed for this step.
2) Malonyl-[acp] methyl ester <=> 3-Ketoglutaryl-[acp] methyl ester. Malonyl-[acp] methyl ester + Malonyl-[acyl-carrier protein] <=> 3-Ketoglutaryl-[acp] methyl ester + CO2 + Acyl-carrier protein (R10115, EC 2.3.1.179). Catalysed by 3-oxoacyl-[acyl-carrier-protein] synthase II: fabF.
3) 3-Ketoglutaryl-[acp] methyl ester <=> 3-Hydroxyglutaryl-[acp] methyl ester. 3-Ketoglutaryl-[acp] methyl ester + NADPH + H+ <=> 3-Hydroxyglutaryl-[acp] methyl ester + NADP+ (R10116, EC 1.1.1.100). Catalysed by 3-oxoacyl-[acyl-carrier protein] reductase: SpyM3_0309, fabG.
4) 3-Hydroxyglutaryl-[acp] methyl ester <=> Enoylglutaryl-[acp] methyl ester. 3-Hydroxyglutaryl-[acp] methyl ester <=> Enoylglutaryl-[acp] methyl ester + H2O (R10117, EC 4.2.1.59). Catalysed by 3-hydroxyacyl-[acyl-carrier-protein] dehydratase: fabZ.
5) Enoylglutaryl-[acp] methyl ester <=> Glutaryl-[acp] methyl ester. Reaction R10118. No gene is listed for this step.
6) Glutaryl-[acp] methyl ester <=> 3-Ketopimeloyl-[acp] methyl ester. Glutaryl-[acp] methyl ester + Malonyl-[acyl-carrier protein] <=> 3-Ketopimeloyl-[acp] methyl ester + CO2 + Acyl-carrier protein (R10119, EC 2.3.1.179). Catalysed by 3-oxoacyl-[acyl-carrier-protein] synthase II: fabF.
7) 3-Ketopimeloyl-[acp] methyl ester <=> 3-Hydroxypimeloyl-[acp] methyl ester. 3-Ketopimeloyl-[acp] methyl ester + NADPH + H+ <=> 3-Hydroxypimeloyl-[acp] methyl ester + NADP+ (R10120, EC 1.1.1.100). Catalysed by 3-oxoacyl-[acyl-carrier protein] reductase: SpyM3_0309, fabG.
8) 3-Hydroxypimeloyl-[acp] methyl ester <=> Enoylpimeloyl-[acp] methyl ester. 3-Hydroxypimeloyl-[acp] methyl ester <=> Enoylpimeloyl-[acp] methyl ester + H2O (R10121, EC 4.2.1.59). Catalysed by 3-hydroxyacyl-[acyl-carrier-protein] dehydratase: fabZ.
9) Enoylpimeloyl-[acp] methyl ester <=> Pimeloyl-[acyl-carrier protein] methyl ester. Reaction R10122. No gene is listed for this step.
10) Pimeloyl-[acyl-carrier protein] methyl ester <=> Pimeloyl-[acyl-carrier protein]. Reaction R09725. No gene is listed for this step.

## Guanine ribonucleotide biosynthesis, IMP => GDP,GTP (module M00050, partly present)
1) IMP <=> Xanthosine 5'-phosphate. IMP + NAD+ + H2O <=> Xanthosine 5'-phosphate + NADH + H+ (R01130, EC 1.1.1.205). Catalysed by IMP dehydrogenase: guaB (SpyM3_1857).
2) Xanthosine 5'-phosphate <=> GMP. ATP + Xanthosine 5'-phosphate + Ammonia <=> AMP + Diphosphate + GMP (R01230, EC 6.3.5.2). Catalysed by GMP synthase (glutamine-hydrolysing): guaA (SpyM3_0845). Alternatively: ATP + Xanthosine 5'-phosphate + L-Glutamine + H2O <=> AMP + Diphosphate + GMP + L-Glutamate (R01231, EC 6.3.5.2). Catalysed by GMP synthase (glutamine-hydrolysing): guaA.
3) GMP <=> GDP. ATP + GMP <=> ADP + GDP (R00332, EC 2.7.4.8). Catalysed by guanylate kinase: gmk (SpyM3_1375).
4) GDP <=> GTP. Reaction R00330. No gene is listed for this step.

## Deoxyribonucleotide biosynthesis, ADP/GDP/CDP/UDP => dATP/dGTP/dCTP/dUTP (module M00053, partly present)
1) ADP <=> dADP. dADP + Thioredoxin disulfide + H2O <=> Thioredoxin + ADP (R02017, EC 1.17.4.1). Catalysed by ribonucleoside-diphosphate reductase alpha chain: nrdE.2 (SpyM3_0303), nrdE.1 (SpyM3_1049); ribonucleoside-diphosphate reductase beta chain: nrdF.2 (SpyM3_0301), nrdF.1 (SpyM3_1050).
2) dADP <=> dATP. Reaction R01137. No gene is listed for this step.
3) New starting compound: GDP <=> dGDP. dGDP + Thioredoxin disulfide + H2O <=> GDP + Thioredoxin (R02019, EC 1.17.4.1). Catalysed by ribonucleoside-diphosphate reductase alpha chain: nrdE.2, nrdE.1; ribonucleoside-diphosphate reductase beta chain: nrdF.2, nrdF.1.
4) dGDP <=> dGTP. Reaction R01857. No gene is listed for this step.
5) New starting compound: CDP <=> dCDP. dCDP + Thioredoxin disulfide + H2O <=> Thioredoxin + CDP (R02024, EC 1.17.4.1). Catalysed by ribonucleoside-diphosphate reductase alpha chain: nrdE.2, nrdE.1; ribonucleoside-diphosphate reductase beta chain: nrdF.2, nrdF.1.
6) dCDP <=> dCTP. Reaction R02326. No gene is listed for this step.
7) New starting compound: UDP <=> dUDP. dUDP + Thioredoxin disulfide + H2O <=> Thioredoxin + UDP (R02018, EC 1.17.4.1). Catalysed by ribonucleoside-diphosphate reductase alpha chain: nrdE.2, nrdE.1; ribonucleoside-diphosphate reductase beta chain: nrdF.2, nrdF.1.
8) dUDP <=> dUTP. Reaction R02331. No gene is listed for this step.

## Semi-phosphorylative Entner-Doudoroff pathway, gluconate => glycerate-3P (module M00308, partly present)
1) D-Gluconic acid <=> 2-Dehydro-3-deoxy-D-gluconate. Reaction R01538. No gene is listed for this step.
2) 2-Dehydro-3-deoxy-D-gluconate <=> 2-Dehydro-3-deoxy-6-phospho-D-gluconate. ATP + 2-Dehydro-3-deoxy-D-gluconate <=> ADP + 2-Dehydro-3-deoxy-6-phospho-D-gluconate (R01541, EC 2.7.1.45). Catalysed by 2-dehydro-3-deoxygluconokinase: kdgK (SpyM3_0450).
3) 2-Dehydro-3-deoxy-6-phospho-D-gluconate <=> D-Glyceraldehyde 3-phosphate + Pyruvate (R05605, EC 4.1.2.14). Catalysed by 2-dehydro-3-deoxyphosphogluconate aldolase / (4S)-4-hydroxy-2-oxoglutarate aldolase: kgdA (SpyM3_0451).
4) D-Glyceraldehyde 3-phosphate <=> 3-Phospho-D-glyceroyl phosphate. Reaction R01061 (plr), as in step 6 of module M00001.
5) 3-Phospho-D-glyceroyl phosphate <=> 3-Phospho-D-glycerate. Reaction R01512 (pgk), as in step 7 of module M00001.

## Pyrimidine deoxyribonucleotide biosynthesis, UDP => dTTP (module M00938, partly present)
1) UDP <=> dUDP. Reaction R02018 (nrdE.2, nrdE.1, nrdF.2, nrdF.1), as in step 7 of module M00053.
2) dUDP <=> dUTP. Reaction R02331. No gene is listed for this step.
3) dUTP <=> dUMP. dUTP + H2O <=> dUMP + Diphosphate (R02100, EC 3.6.1.23). Catalysed by dUTP diphosphatase: dut (SpyM3_0166).
4) dUMP <=> dTMP. dUMP + 5,10-Methylenetetrahydrofolate <=> Dihydrofolate + dTMP (R02101, EC 2.1.1.45). Catalysed by thymidylate synthase: thyA (SpyM3_0601).
5) dTMP <=> dTDP. ATP + dTMP <=> ADP + dTDP (R02094, EC 2.7.4.9). Catalysed by dTMP kinase: tmk (SpyM3_0289).
6) dTDP <=> dTTP. Reaction R02093. No gene is listed for this step.

## Adenine ribonucleotide biosynthesis, IMP => ADP,ATP (module M00049, partly present)
1) IMP <=> N6-(1,2-Dicarboxyethyl)-AMP. GTP + IMP + L-Aspartate <=> GDP + Orthophosphate + N6-(1,2-Dicarboxyethyl)-AMP (R01135, EC 6.3.4.4). Catalysed by adenylosuccinate synthase: purA (SpyM3_0125).
2) N6-(1,2-Dicarboxyethyl)-AMP <=> AMP. N6-(1,2-Dicarboxyethyl)-AMP <=> Fumarate + AMP (R01083, EC 4.3.2.2). Catalysed by adenylosuccinate lyase: purB.
3) AMP <=> ADP. ATP + AMP <=> 2 ADP (R00127, EC 2.7.4.3). Catalysed by adenylate kinase: adk (SpyM3_0061).
4) ADP <=> ATP. Reaction R00331. No gene is listed for this step.

## Pyrimidine ribonucleotide biosynthesis, UMP => UDP/UTP,CDP/CTP (module M00052, partly present)
1) UMP <=> UDP. ATP + UMP <=> ADP + UDP (R00158, EC 2.7.4.22). Catalysed by uridylate kinase: pyrH (SpyM3_0326).
2) UDP <=> UTP. Reaction R00156. No gene is listed for this step.
3) UTP <=> CTP. ATP + UTP + Ammonia <=> ADP + Orthophosphate + CTP (R00571, EC 6.3.4.2). Catalysed by CTP synthase: pyrG (SpyM3_1632). Alternatively: ATP + UTP + L-Glutamine + H2O <=> ADP + Orthophosphate + CTP + L-Glutamate (R00573, EC 6.3.4.2). Catalysed by CTP synthase: pyrG.
4) CTP <=> CDP. Reaction R00570. No gene is listed for this step.

## NAD biosynthesis, aspartate => quinolinate => NAD (module M00115, partly present)
1) L-Aspartate <=> Iminoaspartate. Reaction R00481 or R07410 or R07407. No gene is listed for this step.
2) Iminoaspartate <=> Quinolinate. Reaction R04292. No gene is listed for this step.
3) Quinolinate <=> Nicotinate D-ribonucleotide. Nicotinate D-ribonucleotide + Diphosphate + CO2 <=> Quinolinate + 5-Phospho-alpha-D-ribose 1-diphosphate (R03348, EC 2.4.2.19). Catalysed by nicotinate-nucleotide pyrophosphorylase (carboxylating): nadC (SpyM3_1013).
4) Nicotinate D-ribonucleotide <=> Deamino-NAD+. ATP + Nicotinate D-ribonucleotide <=> Diphosphate + Deamino-NAD+ (R03005, EC 2.7.7.18). Catalysed by nicotinate-nucleotide adenylyltransferase: SpyM3_0226.
5) Deamino-NAD+ <=> NAD+. ATP + Deamino-NAD+ + Ammonia <=> AMP + Diphosphate + NAD+ (R00189, EC 6.3.1.5). Catalysed by NAD+ synthase: nadE (SpyM3_1392).

## Cysteine biosynthesis, methionine => cysteine (module M00609, partly present)
1) L-Methionine <=> S-Adenosyl-L-methionine. Orthophosphate + Diphosphate + S-Adenosyl-L-methionine <=> ATP + L-Methionine + H2O (R00177, EC 2.5.1.6). Catalysed by S-adenosylmethionine synthetase: SpyM3_0382, metK (SpyM3_1034).
2) S-Adenosyl-L-methionine <=> S-Adenosyl-L-homocysteine. Reaction R10404. No gene is listed for this step.
3) S-Adenosyl-L-homocysteine <=> S-Ribosyl-L-homocysteine. S-Adenosyl-L-homocysteine + H2O <=> S-Ribosyl-L-homocysteine + Adenine (R00194, EC 3.2.2.9). Catalysed by adenosylhomocysteine nucleosidase: pfs (SpyM3_0315).
4) S-Ribosyl-L-homocysteine <=> L-Homocysteine. S-Ribosyl-L-homocysteine <=> (S)-4,5-Dihydroxypentane-2,3-dione + L-Homocysteine (R01291, EC 4.4.1.21). Catalysed by S-ribosylhomocysteine lyase: luxS (SpyM3_1384).
5) L-Homocysteine <=> L-Cystathionine. Reaction R10305. No gene is listed for this step.
6) L-Cystathionine <=> L-Cysteine. Reaction R01001. No gene is listed for this step.

## Ornithine-ammonia cycle (module M00978, partly present)
1) Ammonia <=> L-Glutamine. ATP + L-Glutamate + Ammonia <=> ADP + Orthophosphate + L-Glutamine (R00253, EC 6.3.1.2). Catalysed by glutamine synthetase: glnA (SpyM3_1621).
2) L-Glutamine <=> Carbamoyl phosphate. Reaction R00575 (carB, carA), as in step 1 of module M00051.
3) Carbamoyl phosphate <=> L-Citrulline. Carbamoyl phosphate + L-Ornithine <=> Orthophosphate + L-Citrulline (R01398, EC 2.1.3.3). Catalysed by ornithine carbamoyltransferase: arcB (SpyM3_1194).
4) L-Citrulline <=> N-(L-Arginino)succinate. Reaction R01954. No gene is listed for this step.
5) N-(L-Arginino)succinate <=> L-Arginine. Reaction R01086. No gene is listed for this step.
6) L-Arginine <=> CO2 + Ammonia. Reaction R13308. No gene is listed for this step.

## Glycogen degradation, glycogen => glucose-6P (module M00855, partly present)
1) Starch <=> D-Glucose 1-phosphate. Starch + Orthophosphate <=> Amylose + D-Glucose 1-phosphate (R02111, EC 2.4.1.1). Catalysed by glycogen phosphorylase: glgP (SpyM3_0980); 4-alpha-glucanotransferase: malQ (SpyM3_0981).
2) D-Glucose 1-phosphate <=> D-Glucose 6-phosphate (R08639, EC 5.4.2.2). Catalysed by phosphoglucomutase: pgmA, SpyM3_1158.

## Guanine ribonucleotide degradation, GMP => Urate (module M00959, partly present)
1) GMP <=> Guanosine. GMP + H2O <=> Guanosine + Orthophosphate (R01227, EC 3.1.3.5). Catalysed by 5'-nucleotidase: SpyM3_0591.
2) Guanosine <=> Guanine. Guanosine + Orthophosphate <=> Guanine + alpha-D-Ribose 1-phosphate (R02147, EC 2.4.2.1). Catalysed by purine-nucleoside phosphorylase: punA (SpyM3_0611); purine-nucleoside phosphorylase: deoD2 (SpyM3_0612).
3) Guanine <=> Xanthine. Reaction R01676. No gene is listed for this step.
4) Xanthine <=> Urate. Reaction R02103 or R02107. No gene is listed for this step.

## Further reactions
  3-Oxohexanoyl-CoA <=> Butanoyl-CoA + Acetyl-CoA. Acetyl-CoA + Butanoyl-CoA <=> CoA + 3-Oxohexanoyl-CoA (R01177, EC 2.3.1.9). Catalysed by acetyl-CoA C-acetyltransferase: SpyM3_0108, SpyM3_0369, atoB.
  Catechol <=> 2-Hydroxymuconate semialdehyde. Catechol + Oxygen <=> 2-Hydroxymuconate semialdehyde (R00816, EC 1.13.11.2). Catalysed by catechol 2,3-dioxygenase: SpyM3_1789.
  2-Hydroxymuconate <=> gamma-Oxalocrotonate (R03966, EC 5.3.2.6). Catalysed by 4-oxalocrotonate tautomerase: SpyM3_0797.
  Acetaldehyde <=> Acetyl-CoA. Acetaldehyde + CoA + NAD+ <=> Acetyl-CoA + NADH + H+ (R00228, EC 1.2.1.10). Catalysed by acetaldehyde dehydrogenase / alcohol dehydrogenase: adh2 (SpyM3_0036).
  4-Methylcatechol <=> 2-Hydroxy-5-methyl-cis,cis-muconic semialdehyde. 4-Methylcatechol + Oxygen <=> 2-Hydroxy-5-methyl-cis,cis-muconic semialdehyde (R05295, EC 1.13.11.2). Catalysed by catechol 2,3-dioxygenase: SpyM3_1789.
  2-Hydroxy-5-methyl-cis,cis-muconate <=> 2-Oxo-5-methyl-cis-muconate (R05389, EC 5.3.2.6). Catalysed by 4-oxalocrotonate tautomerase: SpyM3_0797.
  Phosphoenolpyruvate <=> Oxaloacetate. Orthophosphate + Oxaloacetate <=> H2O + Phosphoenolpyruvate + CO2 (R00345, EC 4.1.1.31). Catalysed by phosphoenolpyruvate carboxylase: ppc (SpyM3_0430).
  D-Erythrose 4-phosphate + Glycerone phosphate <=> Sedoheptulose 1,7-bisphosphate. Sedoheptulose 1,7-bisphosphate <=> Glycerone phosphate + D-Erythrose 4-phosphate (R01829, EC 4.1.2.13). Catalysed by fructose-bisphosphate aldolase, class II: fba.
  5'-Methylthioadenosine <=> 5-Methylthio-D-ribose. 5'-Methylthioadenosine + H2O <=> Adenine + 5-Methylthio-D-ribose (R01401, EC 3.2.2.9). Catalysed by adenosylhomocysteine nucleosidase: pfs.
  3-Methyl-2-oxobutanoic acid <=> L-Valine. L-Valine + 2-Oxoglutarate <=> 3-Methyl-2-oxobutanoic acid + L-Glutamate (R01214, EC 2.6.1.42). Catalysed by branched-chain amino acid aminotransferase: bcaT (SpyM3_0626).
  (S)-3-Methyl-2-oxopentanoic acid <=> L-Isoleucine. L-Isoleucine + 2-Oxoglutarate <=> (S)-3-Methyl-2-oxopentanoic acid + L-Glutamate (R02199, EC 2.6.1.42). Catalysed by branched-chain amino acid aminotransferase: bcaT.
  5-Oxopentanoate <=> Glutarate. 5-Oxopentanoate + NAD+ + H2O <=> Glutarate + NADH + H+ (R02401, EC 1.2.1.20). Catalysed by succinate-semialdehyde dehydrogenase / glutarate-semialdehyde dehydrogenase: SpyM3_0748.
  D-Glycerate <=> 2-Phospho-D-glycerate. D-Glycerate + ATP <=> 2-Phospho-D-glycerate + ADP (R08572, EC 2.7.1.165). Catalysed by glycerate 2-kinase: SpyM3_1641.
  alpha-D-Glucose 6-phosphate <=> beta-D-Glucose 6-phosphate (R02739, EC 5.3.1.9). Catalysed by glucose-6-phosphate isomerase: pgi.
  L-Glutamate <=> L-Glutamyl-tRNA(Glu). tRNA(Glu) + L-Glutamate + ATP <=> L-Glutamyl-tRNA(Glu) + Diphosphate + AMP (R05578, EC 6.1.1.24). Catalysed by nondiscriminating glutamyl-tRNA synthetase: gluS (SpyM3_0170).
  Glycine <=> Ammonia. Glycine + Tetrahydrofolate + NAD+ <=> 5,10-Methylenetetrahydrofolate + Ammonia + CO2 + NADH + H+ (R01221, EC 1.4.1.27). Catalysed by dihydrolipoyl dehydrogenase: acoL (SpyM3_0664).
  Uridine <=> alpha-D-Ribose 1-phosphate. Uridine + Orthophosphate <=> Uracil + alpha-D-Ribose 1-phosphate (R01876, EC 2.4.2.3). Catalysed by uridine phosphorylase: udp (SpyM3_1613).
  5-Amino-6-(5'-phospho-D-ribitylamino)uracil <=> 5-Amino-6-(1-D-ribitylamino)uracil. 5-Amino-6-(5'-phospho-D-ribitylamino)uracil + H2O <=> 5-Amino-6-(1-D-ribitylamino)uracil + Orthophosphate (R07280, EC 3.1.3.104). Catalysed by 5-amino-6-(5-phospho-D-ribitylamino)uracil phosphatase: SpyM3_1510.
  Riboflavin <=> FMN. ATP + Riboflavin <=> ADP + FMN (R00549, EC 2.7.1.26). Catalysed by riboflavin kinase / FMN adenylyltransferase: mreA (SpyM3_0886).
  FMN <=> FAD. ATP + FMN <=> Diphosphate + FAD (R00161, EC 2.7.7.2). Catalysed by riboflavin kinase / FMN adenylyltransferase: mreA.
  Adenylyl-[sulfur-carrier protein] <=> Thiocarboxy-[sulfur-carrier protein]. [Enzyme]-S-sulfanylcysteine + Adenylyl-[sulfur-carrier protein] + Reduced acceptor <=> AMP + Thiocarboxy-[sulfur-carrier protein] + [Enzyme]-cysteine + Acceptor (R07461, EC 2.8.1.4). Catalysed by tRNA uracil 4-sulfurtransferase: thiI (SpyM3_0550).
  UDP-glucose <=> UDP-glucuronate. UDP-glucose + H2O + 2 NAD+ <=> UDP-glucuronate + 2 NADH + 2 H+ (R00286, EC 1.1.1.22). Catalysed by UDPglucose 6-dehydrogenase: SpyM3_0385, hasB (SpyM3_1852).
  L-Cystathionine <=> L-Homocysteine. L-Cystathionine + H2O <=> L-Homocysteine + Ammonia + Pyruvate (R01286, EC 4.4.1.13). Catalysed by cysteine-S-conjugate beta-lyase: metB (SpyM3_0133).
  L-Leucine <=> 4-Methyl-2-oxopentanoate. L-Leucine + 2-Oxoglutarate <=> 4-Methyl-2-oxopentanoate + L-Glutamate (R01090, EC 2.6.1.42). Catalysed by branched-chain amino acid aminotransferase: bcaT.
  Enzyme N6-(dihydrolipoyl)lysine <=> Enzyme N6-(lipoyl)lysine. Enzyme N6-(dihydrolipoyl)lysine + NAD+ <=> Enzyme N6-(lipoyl)lysine + NADH + H+ (R07618, EC 1.8.1.4). Catalysed by dihydrolipoyl dehydrogenase: acoL.
  D-Fructose 6-phosphate <=> D-Mannose 6-phosphate. D-Mannose 6-phosphate <=> D-Fructose 6-phosphate (R00772, EC 5.3.1.8). Catalysed by mannose-6-phosphate isomerase: pmi (SpyM3_1566).
  Pyruvate <=> L-Alanine. L-Alanine + 2-Oxoglutarate <=> Pyruvate + L-Glutamate (R00258, EC 2.6.1.2). Catalysed by alanine-synthesizing transaminase: SpyM3_1545.
  Anthraniloyl-CoA <=> 2-Methylquinolin-4-ol. Anthraniloyl-CoA + 2 Malonyl-CoA <=> 2-Methylquinolin-4-ol + 3 CO2 + 3 CoA (R12049, EC 2.3.1.-). Catalysed by acyl carrier protein: acpP.1 (SpyM3_0018), acpP.2 (SpyM3_1526).
  2-Dehydropantoate <=> (R)-Pantoate. (R)-Pantoate + NADP+ <=> 2-Dehydropantoate + NADPH + H+ (R02472, EC 1.1.1.169). Catalysed by 2-dehydropantoate 2-reductase: apbA (SpyM3_0577).
  D-Glyceraldehyde 3-phosphate <=> 3-Phospho-D-glycerate. D-Glyceraldehyde 3-phosphate + NADP+ + H2O <=> 3-Phospho-D-glycerate + NADPH + H+ (R01058, EC 1.2.1.9). Catalysed by glyceraldehyde-3-phosphate dehydrogenase (NADP+): gapN (SpyM3_1045).
  IMP <=> Inosine. IMP + H2O <=> Inosine + Orthophosphate (R01126, EC 3.1.3.5). Catalysed by 5'-nucleotidase: SpyM3_0591.
  AMP <=> Adenosine. AMP + H2O <=> Adenosine + Orthophosphate (R00183, EC 3.1.3.5). Catalysed by 5'-nucleotidase: SpyM3_0591.
  Inosine <=> Hypoxanthine. Inosine + Orthophosphate <=> Hypoxanthine + alpha-D-Ribose 1-phosphate (R01863, EC 2.4.2.1). Catalysed by purine-nucleoside phosphorylase: punA; purine-nucleoside phosphorylase: deoD2.
  Thiamin monophosphate <=> Thiamine. Thiamin monophosphate + H2O <=> Thiamine + Orthophosphate (R02135, EC 3.1.3.100). Catalysed by ribosome biogenesis GTPase / thiamine phosphate phosphatase: SpyM3_0191.
  Thiamine <=> Thiamin diphosphate. ATP + Thiamine <=> AMP + Thiamin diphosphate (R00619, EC 2.7.6.2). Catalysed by thiamine pyrophosphokinase: SpyM3_0193.
  Coenzyme F420-0 <=> Coenzyme F420-1. Coenzyme F420-0 + GTP + L-Glutamate <=> Coenzyme F420-1 + GDP + Orthophosphate (R09399, EC 6.3.2.31). Catalysed by coenzyme F420-0:L-glutamate ligase / coenzyme F420-1:gamma-L-glutamate ligase: SpyM3_0380.
  Coenzyme F420-1 <=> Coenzyme F420. Coenzyme F420-1 + GTP + L-Glutamate <=> Coenzyme F420 + GDP + Orthophosphate (R09400, EC 6.3.2.34). Catalysed by coenzyme F420-0:L-glutamate ligase / coenzyme F420-1:gamma-L-glutamate ligase: SpyM3_0380.
  Chorismate <=> Anthranilate. Chorismate + Ammonia <=> Anthranilate + Pyruvate + H2O (R00985, EC 4.1.3.27). Catalysed by anthranilate synthase component II: trpG (SpyM3_1713).
  Chorismate <=> Anthranilate. Chorismate + L-Glutamine <=> Anthranilate + Pyruvate + L-Glutamate (R00986, EC 4.1.3.27). Catalysed by anthranilate synthase component II: trpG.
  (GalNAc)2 (GlcA)1 (S)1 <=> DWA-2. G13043 + H2O <=> DWA-2 + N-Acetylgalactosamine (R07824, EC 3.2.1.35). Catalysed by hyaluronoglucosaminidase: hylP.2 (SpyM3_0929), hylP.4 (SpyM3_1214), hyl (SpyM3_1294).
  Acetoacetate <=> (R)-3-Hydroxybutanoate. (R)-3-Hydroxybutanoate + NAD+ <=> Acetoacetate + NADH + H+ (R01361, EC 1.1.1.30). Catalysed by 3-hydroxybutyrate dehydrogenase: SpyM3_1381, SpyM3_1382.
  L-Serine <=> Pyruvate. L-Serine <=> Pyruvate + Ammonia (R00220, EC 4.3.1.17). Catalysed by L-serine dehydratase: sdhB (SpyM3_1841), sdhA (SpyM3_1842).
  Decaprenol phosphate + UDP-N-acetyl-D-glucosamine <=> GlcNAc-pyrophosphoryldecaprenol. UDP-N-acetyl-D-glucosamine + Decaprenol phosphate <=> UMP + GlcNAc-pyrophosphoryldecaprenol (R12075, EC 2.7.8.35). Catalysed by UDP-GlcNAc:undecaprenyl-phosphate/decaprenyl-phosphate GlcNAc-1-phosphate transferase: rgpG (SpyM3_0207).
  1D-myo-Inositol 3-phosphate <=> myo-Inositol. 1D-myo-Inositol 3-phosphate + H2O <=> myo-Inositol + Orthophosphate (R01187, EC 3.1.3.25). Catalysed by myo-inositol-1(or 4)-monophosphatase: SpyM3_0883.
  Dihydrolipoylprotein <=> Lipoylprotein. Dihydrolipoylprotein + NAD+ <=> Lipoylprotein + NADH + H+ (R03815, EC 1.8.1.4). Catalysed by dihydrolipoyl dehydrogenase: acoL.
  1-Acyl-sn-glycerol 3-phosphate <=> Phosphatidate. Phosphatidate + CoA <=> 1-Acyl-sn-glycerol 3-phosphate + Acyl-CoA (R02241, EC 2.3.1.51). Catalysed by 1-acyl-sn-glycerol-3-phosphate acyltransferase: SpyM3_1075.
  (S)-1-Pyrroline-5-carboxylate <=> L-Proline. L-Proline + NAD+ <=> (S)-1-Pyrroline-5-carboxylate + NADH + H+ (R01248, EC 1.5.1.2). Catalysed by pyrroline-5-carboxylate reductase: proC.
  Chorismate <=> Prephenate (R01715, EC 5.4.99.5). Catalysed by chorismate mutase: SpyM3_0472.
  Succinate semialdehyde <=> Succinate. Succinate semialdehyde + NAD+ + H2O <=> Succinate + NADH + H+ (R00713, EC 1.2.1.16). Catalysed by succinate-semialdehyde dehydrogenase / glutarate-semialdehyde dehydrogenase: SpyM3_0748.
  Succinate semialdehyde <=> Succinate. Succinate semialdehyde + NADP+ + H2O <=> Succinate + NADPH + H+ (R00714, EC 1.2.1.16, 1.2.1.79). Catalysed by succinate-semialdehyde dehydrogenase / glutarate-semialdehyde dehydrogenase: SpyM3_0748.
  Phosphatidate <=> CDP-diacylglycerol. CTP + Phosphatidate <=> Diphosphate + CDP-diacylglycerol (R01799, EC 2.7.7.41). Catalysed by phosphatidate cytidylyltransferase: cdsA (SpyM3_1690).
  Dihydrolipoylprotein <=> Enzyme N6-(dihydrolipoyl)lysine. Dihydrolipoylprotein + Lipoyl-carrier protein E2 <=> Glycine cleavage system H + Enzyme N6-(dihydrolipoyl)lysine (R12432, EC 2.3.1.204). Catalysed by lipoyl-[GcvH]:protein N-lipoyltransferase: SpyM3_0860.
  D-Ribose 5-phosphate <=> 5-Phospho-alpha-D-ribose 1-diphosphate. ATP + D-Ribose 5-phosphate <=> AMP + 5-Phospho-alpha-D-ribose 1-diphosphate (R01049, EC 2.7.6.1). Catalysed by ribose-phosphate pyrophosphokinase: prsA (SpyM3_0015), prs (SpyM3_0782).
